One subsystem of Path2Models BMID000000140620, a genome-scale metabolic model of Komagataella pastoris (strain GS115 / ATCC 20864): 32 reactions and 31 genes.
The model assigns no subsystems; reactions are grouped by the KEGG pathway of their KEGG reaction, so a group may be only a fragment of its pathway. Arrows are two-way because the pipeline did not curate directions.

1. L-serine hydro-lyase (adding homocysteine; L-cystathionine-forming), EC 4.2.1.22
   H2O + L-cystathionine dizwitterion ⇌ homocysteine zwitterion + L-serine  (intracellular)
   Genes: PAS_chr2_2_0137

2. Trimethylaminoacetate:L-homosysteine S-methyltransferase, EC 2.1.1.5
   homocysteine zwitterion + betaine ⇌ N,N-dimethylglycine zwitterion + L-methionine zwitterion  (intracellular)
   Genes: PAS_chr2_1_0160 or PAS_chr4_0664

3. L-Serine:glyoxylate aminotransferase, EC 2.6.1.45
   L-serine + glyoxylate ⇌ glycine + 3-hydroxypyruvate  (intracellular)
   Genes: PAS_chr4_0416 or PAS_chr4_0415 or PAS_chr4_0587

4. L-Allothreonine acetaldehyde-lyase, EC 4.1.2.48, 4.1.2.49, 4.1.2.5
   glycine + acetaldehyde ⇌ L-allothreonine zwitterion  (intracellular)
   Genes: PAS_chr4_0112

5. 5,10-Methylenetetrahydrofolate:glycine hydroxymethyltransferase, EC 2.1.2.1
   (6R)-5,10-methylenetetrahydrofolate + H2O + glycine ⇌ L-serine + (6S)-5,6,7,8-tetrahydrofolate  (intracellular)
   Genes: PAS_chr4_0415 or PAS_chr4_0587 or PAS_chr2_2_0492

6. L-Serine:pyruvate aminotransferase, EC 2.6.1.51
   pyruvate + L-serine ⇌ L-alanine zwitterion + 3-hydroxypyruvate  (intracellular)
   Genes: PAS_chr4_0416

7. O-phospho-L-serine phosphohydrolase, EC 3.1.3.2, 3.1.3.26, 3.1.3.3, 3.1.3.8
   H2O + O-phospho-L-serine ⇌ L-serine + phosphate  (intracellular)
   Genes: PAS_chr4_0285

8. L-serine ammonia-lyase, EC 4.2.1.13, 4.3.1.15, 4.3.1.17, 4.3.1.19
   NH4(+) + pyruvate ⇌ L-serine  (intracellular)
   Genes: PAS_chr1_4_0243

9. CDP-diacylglycerol:L-serine 3-phosphatidyltransferase, EC 2.7.8.8
   H(+) + CMP + 3-sn-phosphatidyl-L-serine ⇌ a CDP-diacylglycerol + L-serine  (intracellular)
   Genes: PAS_chr1_1_0420

10. L-serine hydro-lyase [adding 1-C-(indol-3-yl)glycerol 3-phosphate; L-tryptophan and glyceraldehyde-3-phosphate-forming], EC 4.2.1.20
   H2O + D-glyceraldehyde 3-phosphate + L-tryptophan zwitterion ⇌ L-serine + (1S,2R)-1-C-(indol-3-yl)glycerol 3-phosphate(2-)  (intracellular)
   Genes: PAS_chr2_1_0679

11. L-serine hydro-lyase (adding hydrogen sulfide, L-cysteine-forming), EC 4.2.1.22, 4.4.1.1
   H2O + L-cysteine zwitterion ⇌ H(+) + L-serine + hydrogen sulfide  (intracellular)
   Genes: PAS_chr2_2_0137

12. S-aminomethyldihydrolipoylprotein:(6S)-tetrahydrofolate aminomethyltransferase (ammonia-forming), EC 2.1.2.10
   NH4(+) + dihydrolipoylprotein + (6R)-5,10-methylenetetrahydrofolate ⇌ (6S)-5,6,7,8-tetrahydrofolate + S(8)-aminomethyldihydrolipoylprotein  (intracellular)
   Genes: PAS_chr2_2_0492 or PAS_chr4_0415 or PAS_chr4_0587

13. glycine:lipoylprotein oxidoreductase (decarboxylating and acceptor-aminomethylating), EC 1.4.4.2
   CO(2) + S(8)-aminomethyldihydrolipoylprotein ⇌ glycine + lipoylprotein  (intracellular)
   Genes: PAS_FragB_0053

14. L-threonine acetaldehyde-lyase (glycine-forming), EC 4.1.2.48, 4.1.2.5
   glycine + acetaldehyde ⇌ L-threonine zwitterion  (intracellular)
   Genes: PAS_chr4_0112

15. L-threonine ammonia-lyase (2-oxobutanoate-forming), EC 4.3.1.19
   NH4(+) + 2-oxobutanoate ⇌ L-threonine zwitterion  (intracellular)
   Genes: PAS_chr1_4_0243

16. O-phospho-L-homoserine phosphate-lyase (adding water;L-threonine-forming), EC 4.2.3.1, 4.2.99.2
   O-phosphonato-L-homoserine(2-) + H2O ⇌ L-threonine zwitterion + phosphate  (intracellular)
   Genes: PAS_chr2_1_0269

17. succinyl-CoA:glycine C-succinyltransferase (decarboxylating), EC 2.3.1.37
   H(+) + glycine + succinyl-CoA(5-) ⇌ CoA + CO(2) + 5-aminolevulinate  (intracellular)
   Genes: PAS_chr2_1_0716

18. Glycine:2-oxoglutarate aminotransferase, EC 2.6.1.4, 2.6.1.44
   2-oxoglutarate + glycine ⇌ glyoxylate + L-glutamate  (intracellular)
   Genes: PAS_chr4_0416

19. 3-Phosphoserine:2-oxoglutarate aminotransferase, EC 2.6.1.52
   2-oxoglutarate + O-phospho-L-serine ⇌ 3-phospho-hydroxypyruvate + L-glutamate  (intracellular)
   Genes: PAS_chr3_0566

20. 3-Phospho-D-glycerate:NAD+ 2-oxidoreductase, EC 1.1.1.95
   H(+) + NADH(2-) + 3-phospho-hydroxypyruvate ⇌ 3-phospho-D-glycerate + NAD(+)  (intracellular)
   Genes: PAS_chr2_1_0657

21. 2-Phospho-D-glycerate 2,3-phosphomutase, EC 5.4.2.1, 5.4.2.4
   3-phospho-D-glycerate ⇌ 2-phospho-D-glycerate  (intracellular)
   Genes: PAS_chr1_1_0427 or PAS_chr2_2_0177 or PAS_chr3_0693 or PAS_chr3_0826

22. ATP:(R)-glycerate 3-phosphotransferase, EC 2.7.1.31
   H(+) + 3-phospho-D-glycerate + ADP ⇌ D-glycerate + ATP  (intracellular)
   Genes: PAS_chr4_0938

23. L-Homoserine:NAD+ oxidoreductase, EC 1.1.1.3
   H(+) + NADH(2-) + L-aspartate 4-semialdehyde ⇌ L-homoserine zwitterion + NAD(+)  (intracellular)
   Genes: PAS_chr1_4_0049

24. ATP:L-homoserine O-phosphotransferase, EC 2.7.1.39
   H(+) + O-phosphonato-L-homoserine(2-) + ADP ⇌ ATP + L-homoserine zwitterion  (intracellular)
   Genes: PAS_chr3_0899

25. L-homoserine:NADP+ oxidoreductase, EC 1.1.1.3
   H(+) + L-aspartate 4-semialdehyde + NADPH ⇌ L-homoserine zwitterion + NADP(+)  (intracellular)
   Genes: PAS_chr1_4_0049

26. L-Aspartate-4-semialdehyde:NADP+ oxidoreductase (phosphorylating), EC 1.2.1.11
   H(+) + 4-phosphonato-L-aspartic acid(2-) + NADPH ⇌ L-aspartate 4-semialdehyde + NADP(+) + phosphate  (intracellular)
   Genes: PAS_chr3_0471

27. dihydrolipoylprotein:NAD+ oxidoreductase, EC 1.8.1.4
   H(+) + NADH(2-) + lipoylprotein ⇌ dihydrolipoylprotein + NAD(+)  (intracellular)
   Genes: PAS_chr2_2_0048

28. Glycine:ferricytochrome-c oxidoreductase (deaminating), EC 1.4.2.1
   H2O + 2 ferricytochrome c + glycine ⇌ 2 H(+) + NH4(+) + 2 ferrocytochrome c + glyoxylate  (intracellular)
   Genes: PAS_chr4_0416

29. glycine:oxygen oxidoreductase (deaminating), EC 1.4.3.19, 1.4.3.3
   H2O + glycine + dioxygen ⇌ NH4(+) + hydrogen peroxide + glyoxylate  (intracellular)
   Genes: PAS_chr4_0416

30. L-cystathionine cysteine-lyase (deaminating; 2-oxobutanoate-forming), EC 4.4.1.1
   H2O + L-cystathionine dizwitterion ⇌ NH4(+) + 2-oxobutanoate + L-cysteine zwitterion  (intracellular)
   Genes: PAS_chr1_4_0489

31. aminoacetone:oxygen oxidoreductase(deaminating), EC 1.4.3.21, 1.4.3.4
   NH4(+) + hydrogen peroxide + methylglyoxal ⇌ ammonioacetone + H2O + dioxygen  (intracellular)
   Genes: PAS_chr1_4_0441 or PAS_chr2_1_0307 or PAS_chr4_0621

32. ATP:L-aspartate 4-phosphotransferase, EC 2.7.2.4
   ATP + L-aspartate(1-) ⇌ 4-phosphonato-L-aspartic acid(2-) + ADP  (intracellular)
   Genes: PAS_chr4_0150

Subsystem: Glycine, serine and threonine metabolism